A KEGG organism pathway
Organism: Listeria ivanovii subsp. londoniensis WSLC 30167 (Prokaryotes > Bacteria > Bacilli > Listeria)
Derived from the reference map by orthology, which does not show that the pathway is active here.

[Reactions]
* 1D-myo-Inositol 3-phosphate => myo-Inositol. 1D-myo-Inositol 3-phosphate + H2O <=> myo-Inositol + Orthophosphate (R01187, EC 3.1.3.25). Catalysed by myo-inositol-1(or 4)-monophosphatase: JL58_05590.
* 1-Phosphatidyl-D-myo-inositol => Inositol 1-phosphate. 1-Phosphatidyl-D-myo-inositol + H2O <=> Inositol 1-phosphate + 1,2-Diacyl-sn-glycerol (R03332, EC 3.1.4.3, 4.6.1.13). Catalysed by phospholipase C: JL58_01080, JL58_06435; 1-phosphatidylinositol phosphodiesterase: JL58_01060.
* Inositol 1-phosphate => myo-Inositol. Inositol 1-phosphate + H2O <=> myo-Inositol + Orthophosphate (R01185, EC 3.1.3.25). Catalysed by myo-inositol-1(or 4)-monophosphatase: JL58_05590.
* 3D-3,5/4-Trihydroxycyclohexane-1,2-dione => 5-Deoxy-D-glucuronate. 3D-3,5/4-Trihydroxycyclohexane-1,2-dione + H2O <=> 5-Deoxy-D-glucuronate (R08603, EC 3.7.1.22). Catalysed by 3D-(3,5/4)-trihydroxycyclohexane-1,2-dione acylhydrolase (decyclizing): JL58_01990.
* 5-Deoxy-D-glucuronate <=> 2-Deoxy-5-keto-D-gluconic acid (R08503, EC 5.3.1.30). Catalysed by 5-deoxy-glucuronate isomerase: JL58_01980.
* 2-Deoxy-5-keto-D-gluconic acid => 2-Deoxy-5-keto-D-gluconic acid 6-phosphate. 2-Deoxy-5-keto-D-gluconic acid + ATP <=> 2-Deoxy-5-keto-D-gluconic acid 6-phosphate + ADP (R05661, EC 2.7.1.92). Catalysed by 5-dehydro-2-deoxygluconokinase: JL58_01985.
* 2-Deoxy-5-keto-D-gluconic acid 6-phosphate => Glycerone phosphate + 3-Oxopropanoate. 2-Deoxy-5-keto-D-gluconic acid 6-phosphate <=> 3-Oxopropanoate + Glycerone phosphate (R05378, EC 4.1.2.29). Catalysed by 6-phospho-5-dehydro-2-deoxy-D-gluconate aldolase: JL58_13215.
* 3-Oxopropanoate => Acetyl-CoA. 3-Oxopropanoate + CoA + NAD+ <=> Acetyl-CoA + CO2 + NADH + H+ (R00705, EC 1.2.1.18, 1.2.1.27). Catalysed by malonate-semialdehyde dehydrogenase (acetylating) / methylmalonate-semialdehyde dehydrogenase: JL58_01975.
* 3-Oxopropanoate => Acetyl-CoA. 3-Oxopropanoate + CoA + NADP+ <=> Acetyl-CoA + CO2 + NADPH + H+ (R00706, EC 1.2.1.18). Catalysed by malonate-semialdehyde dehydrogenase (acetylating) / methylmalonate-semialdehyde dehydrogenase: JL58_01975.
* Glycerone phosphate => D-Glyceraldehyde 3-phosphate. D-Glyceraldehyde 3-phosphate <=> Glycerone phosphate (R01015, EC 5.3.1.1). Catalysed by triosephosphate isomerase (TIM): JL58_01705, tpiA (JL58_12665).
* myo-Inositol 4-phosphate => myo-Inositol. myo-Inositol 4-phosphate + H2O <=> myo-Inositol + Orthophosphate (R01186, EC 3.1.3.25). Catalysed by myo-inositol-1(or 4)-monophosphatase: JL58_05590.

Name of this pathway: Inositol phosphate metabolism - Listeria ivanovii subsp. londoniensis WSLC 30167
KEGG pathway lia00562
Class: Metabolism > Carbohydrate metabolism
